SRR9275264.asm1 (Gibbons-Lab/2021_microbiome_course_data): PHAs Metabolism
Organism: an organism or community that the file does not name
73 reactions and 1 gene.
The model file names no subsystems; reactions are grouped by the subsystem or pathway that their identifiers have in BiGG, VMH, KEGG or MetaCyc, so a group may be only a fragment of its pathway.

reaction | equation | compartment | EC | gene rule | PMID
3R  3 Hydroxyacyl CoANADP oxidoreductase | 3 oxo 4Z decenoyl CoA + H+ + Nicotinamide adenine dinucleotide phosphate - reduced ⇌ 3 Hydroxy 4Z decenoyl CoA + Nicotinamide adenine dinucleotide phosphate | cytosol | - | - | -
3 hydroxyacyl Coa dehydratase   R  3 hydroxy  4Z  decenyl CoA | 3 Hydroxy 4Z decenoyl CoA ⇌ 2 trans 4 cis decadienoyl CoA + H2O | cytosol | - | - | -
R hydroxy phenyl acyl CoA thioesterase  C101 | 3 Hydroxy 4Z decenoyl CoA + H2O → 3 Hydroxy 4Z decenic acid + Coenzyme A + H+ | cytosol | - | k141_8_40 | -
R 3 Hydroxyacid Acyl CoA Synthetase  C101 | 3 Hydroxy 4Z decenic acid + ATP + Coenzyme A → 3 Hydroxy 4Z decenoyl CoA + AMP + Diphosphate | cytosol | - | - | -
R  Hydroxyacyl CoANADP oxidoreductase | 3 oxo 5Z tetradecenyl CoA + H+ + Nicotinamide adenine dinucleotide phosphate - reduced ⇌ 3 hydroxy 5Z tetradecenyl CoA + Nicotinamide adenine dinucleotide phosphate | cytosol | - | - | -
3 hydroxyacyl Coa dehydratase   3R  3 hydroxy  5Z  tetradecenyl CoA | 3 hydroxy 5Z tetradecenyl CoA ⇌ H2O + Trans cis tetradeca 2 5 dienoyl CoA | cytosol | - | - | -
R hydroxy acyl CoA thioesterase  C141 | 3 hydroxy 5Z tetradecenyl CoA + H2O → 3 hydroxy 5Z tetradecenic acid + Coenzyme A + H+ | cytosol | - | k141_8_40 | -
R 3 Hydroxyacid Acyl CoA Synthetase  C141 | 3 hydroxy 5Z tetradecenic acid + ATP + Coenzyme A → 3 hydroxy 5Z tetradecenyl CoA + AMP + Diphosphate | cytosol | - | - | -
3R  3 Hydroxyacyl CoANADP oxidoreductase | 3 oxoheptanoyl CoA + H+ + Nicotinamide adenine dinucleotide phosphate - reduced ⇌ 3 Hydroxyheptanoyl CoA + Nicotinamide adenine dinucleotide phosphate | cytosol | - | - | -
3 hydroxyacyl Coa dehydratase   3R  3 hydroxyheptanoyl CoA | 3 Hydroxyheptanoyl CoA ⇌ H2O + Hep 2 enoyl CoA | cytosol | - | - | -
R hydroxy acyl CoA thioesterase  C70 | 3 Hydroxyheptanoyl CoA + H2O → 3 hydroxyheptanoic acid + Coenzyme A + H+ | cytosol | - | k141_8_40 | -
R 3 Hydroxyacid Acyl CoA Synthetase  C70 | 3 hydroxyheptanoic acid + ATP + Coenzyme A → 3 Hydroxyheptanoyl CoA + AMP + Diphosphate | cytosol | - | - | -
3R  3 Hydroxyacyl CoANADP oxidoreductase | 3 Oxononanoyl CoA + H+ + Nicotinamide adenine dinucleotide phosphate - reduced ⇌ 3 Hydroxynonanoyl CoA + Nicotinamide adenine dinucleotide phosphate | cytosol | - | - | -
3 hydroxyacyl Coa dehydratase   3R  3 hydroxynonanoyl CoA | 3 Hydroxynonanoyl CoA ⇌ H2O + Nona 2 enoyl CoA | cytosol | - | - | -
R hydroxy acyl CoA thioesterase  C90 | 3 Hydroxynonanoyl CoA + H2O → 3 hydroxynonanoic acid + Coenzyme A + H+ | cytosol | - | k141_8_40 | -
R 3 Hydroxyacid Acyl CoA Synthetase  C90 | 3 hydroxynonanoic acid + ATP + Coenzyme A → 3 Hydroxynonanoyl CoA + AMP + Diphosphate | cytosol | - | - | -
R  Hydroxyacyl CoANADP oxidoreductase | 3 Oxophenyldecanoyl CoA + H+ + Nicotinamide adenine dinucleotide phosphate - reduced ⇌ 3 Hydroxyphenyldecanoyl CoA + Nicotinamide adenine dinucleotide phosphate | cytosol | - | - | -
3 hydroxyacyl Coa dehydratase   3R  3 hydroxyphenyldecanoyl CoA | 3 Hydroxyphenyldecanoyl CoA ⇌ H2O + Phenyl deca 2 enoyl CoA | cytosol | - | - | -
R hydroxy phenyl acyl CoA thioesterase  Phenyl C100 | 3 Hydroxyphenyldecanoyl CoA + H2O → 3 Hydroxy 10 phenyldecanoic acid + Coenzyme A + H+ | cytosol | - | k141_8_40 | -
R 3 Hydroxyacid Acyl CoA Synthetase  Phenyl C100 | 3 Hydroxy 10 phenyldecanoic acid + ATP + Coenzyme A → 3 Hydroxyphenyldecanoyl CoA + AMP + Diphosphate | cytosol | - | - | -
R  Hydroxyacyl CoANADP oxidoreductase | 3 Oxophenylbutanoyl CoA + H+ + Nicotinamide adenine dinucleotide phosphate - reduced ⇌ 3 Hydroxyphenylbutanoyl CoA + Nicotinamide adenine dinucleotide phosphate | cytosol | - | - | -
3 hydroxyacyl Coa dehydratase   3R  3 hydroxyphenylbutanoyl CoA | 3 Hydroxyphenylbutanoyl CoA ⇌ H2O + 4 Phenyl but 2 enoyl CoA | cytosol | - | - | -
R hydroxy phenyl acyl CoA thioesterase  Phenyl C40 | 3 Hydroxyphenylbutanoyl CoA + H2O → 3 Hydroxyphenylbutanoic acid + Coenzyme A + H+ | cytosol | - | k141_8_40 | -
R 3 Hydroxyacid Acyl CoA Synthetase  Phenyl C40 | 3 Hydroxyphenylbutanoic acid + ATP + Coenzyme A → 3 Hydroxyphenylbutanoyl CoA + AMP + Diphosphate | cytosol | - | - | -
R  Hydroxyacyl CoANADP oxidoreductase | 3 Oxophenylpentanoyl CoA + H+ + Nicotinamide adenine dinucleotide phosphate - reduced ⇌ 3 Hydroxyphenylpentanoyl CoA + Nicotinamide adenine dinucleotide phosphate | cytosol | - | - | -
3 hydroxyacyl Coa dehydratase   3R  3 hydroxyphenylpentanoyl CoA | 3 Hydroxyphenylpentanoyl CoA ⇌ H2O + Phenyl pent 2 enoyl CoA | cytosol | - | - | -
R hydroxy phenyl acyl CoA thioesterase  Phenyl C50 | 3 Hydroxyphenylpentanoyl CoA + H2O → 3 Hydroxy 5 phenylpentanoic acic + Coenzyme A + H+ | cytosol | - | k141_8_40 | -
R 3 Hydroxyacid Acyl CoA Synthetase  Phenyl C50 | 3 Hydroxy 5 phenylpentanoic acic + ATP + Coenzyme A → 3 Hydroxyphenylpentanoyl CoA + AMP + Diphosphate | cytosol | - | - | -
R  Hydroxyacyl CoANADP oxidoreductase | 3 Oxophenylhexanoyl CoA + H+ + Nicotinamide adenine dinucleotide phosphate - reduced ⇌ 3 Hydroxyphenylhexanoyl CoA + Nicotinamide adenine dinucleotide phosphate | cytosol | - | - | -
3 hydroxyacyl Coa dehydratase   3R  3 hydroxyphenylhexanoyl CoA | 3 Hydroxyphenylhexanoyl CoA ⇌ H2O + Phenyl hexa 2 enoyl CoA | cytosol | - | - | -
R hydroxy phenyl acyl CoA thioesterase  Phenyl C60 | 3 Hydroxyphenylhexanoyl CoA + H2O → 3 Hydroxy 6 phenylhexanoic acid + Coenzyme A + H+ | cytosol | - | k141_8_40 | -
R 3 Hydroxyacid Acyl CoA Synthetase  Phenyl C60 | 3 Hydroxy 6 phenylhexanoic acid + ATP + Coenzyme A → 3 Hydroxyphenylhexanoyl CoA + AMP + Diphosphate | cytosol | - | - | -
R  Hydroxyacyl CoANADP oxidoreductase | 3 Oxophenylheptanoyl CoA + H+ + Nicotinamide adenine dinucleotide phosphate - reduced ⇌ 3 Hydroxyphenylheptanoyl CoA + Nicotinamide adenine dinucleotide phosphate | cytosol | - | - | -
3 hydroxyacyl Coa dehydratase   3R  3 hydroxyphenylheptanoyl CoA | 3 Hydroxyphenylheptanoyl CoA ⇌ H2O + Phenyl hepta 2 enoyl CoA | cytosol | - | - | -
R hydroxy phenyl acyl CoA thioesterase  Phenyl C70 | 3 Hydroxyphenylheptanoyl CoA + H2O → 3 Hydroxy 7 phenylheptanoic acid + Coenzyme A + H+ | cytosol | - | k141_8_40 | -
R 3 Hydroxyacid Acyl CoA Synthetase  Phenyl C70 | 3 Hydroxy 7 phenylheptanoic acid + ATP + Coenzyme A → 3 Hydroxyphenylheptanoyl CoA + AMP + Diphosphate | cytosol | - | - | -
R  Hydroxyacyl CoANADP oxidoreductase | 3 Oxophenyloctanoyl CoA + H+ + Nicotinamide adenine dinucleotide phosphate - reduced ⇌ 3 Hydroxyphenyloctanoyl CoA + Nicotinamide adenine dinucleotide phosphate | cytosol | - | - | -
3 hydroxyacyl Coa dehydratase   3R  3 hydroxyphenyloctanoyl CoA | 3 Hydroxyphenyloctanoyl CoA ⇌ H2O + Phenyl octa 2 enoyl CoA | cytosol | - | - | -
R hydroxy phenyl acyl CoA thioesterase  Phenyl C80 | 3 Hydroxyphenyloctanoyl CoA + H2O → 3 Hydroxy 8 phenyloctanoic acid + Coenzyme A + H+ | cytosol | - | k141_8_40 | -
R 3 Hydroxyacid Acyl CoA Synthetase  Phenyl C80 | 3 Hydroxy 8 phenyloctanoic acid + ATP + Coenzyme A → 3 Hydroxyphenyloctanoyl CoA + AMP + Diphosphate | cytosol | - | - | -
R  Hydroxyacyl CoANADP oxidoreductase | 3 Oxophenylnonanoyl CoA + H+ + Nicotinamide adenine dinucleotide phosphate - reduced ⇌ 3 Hydroxyphenylnonanoyl CoA + Nicotinamide adenine dinucleotide phosphate | cytosol | - | - | -
3 hydroxyacyl Coa dehydratase   3R  3 hydroxyphenylnonanoyl CoA | 3 Hydroxyphenylnonanoyl CoA ⇌ H2O + Phenyl nona 2 enoyl CoA | cytosol | - | - | -
R hydroxy phenyl acyl CoA thioesterase  Phenyl C90 | 3 Hydroxyphenylnonanoyl CoA + H2O → 3 Hydroxy 9 phenylnonanoic acid + Coenzyme A + H+ | cytosol | - | k141_8_40 | -
R 3 Hydroxyacid Acyl CoA Synthetase  Phenyl C90 | 3 Hydroxy 9 phenylnonanoic acid + ATP + Coenzyme A → 3 Hydroxyphenylnonanoyl CoA + AMP + Diphosphate | cytosol | - | - | -
R  Hydroxyacyl CoANADP oxidoreductase | 3 Oxo 6 acetylthiohexanoyl CoA + H+ + Nicotinamide adenine dinucleotide phosphate - reduced ⇌ 3 Hydroxy 6 acetylthiohexanoyl CoA + Nicotinamide adenine dinucleotide phosphate | cytosol | - | - | -
3 hydroxyacyl Coa dehydratase   3R  3 hydroxy 6 acetylthiohexanoyl CoA | 3 Hydroxy 6 acetylthiohexanoyl CoA ⇌ 6 acetylthiohex 2 enoyl CoA + H2O | cytosol | - | - | -
R hydroxy acetylthio acyl CoA thioesterase  Acetylthio C60 | 3 Hydroxy 6 acetylthiohexanoyl CoA + H2O → 3 Hydroxy 6acetylthiohexanoic acid + Coenzyme A + H+ | cytosol | - | k141_8_40 | -
R 3 Hydroxyacid Acyl CoA Synthetase  Acetylthio C60 | 3 Hydroxy 6acetylthiohexanoic acid + ATP + Coenzyme A → 3 Hydroxy 6 acetylthiohexanoyl CoA + AMP + Diphosphate | cytosol | - | - | -
R 3 Hydroxyacid Acyl CoA Synthetase  C100 | 3 hydroxydecanoic acid + ATP + Coenzyme A → (R)-Hydroxydecanoyl-CoA + AMP + Diphosphate | cytosol | - | - | -
R hydroxy acyl CoA thioesterase  C100 | (R)-Hydroxydecanoyl-CoA + H2O → 3 hydroxydecanoic acid + Coenzyme A + H+ | cytosol | - | k141_8_40 | -
R 3 Hydroxyacid Acyl CoA Synthetase  C120 | 3 Hydroxydodecanoic acid + ATP + Coenzyme A → (R)-3-Hydroxydodecanoyl-CoA + AMP + Diphosphate | cytosol | - | - | -
R hydroxy acyl CoA thioesterase  C120 | (R)-3-Hydroxydodecanoyl-CoA + H2O → 3 Hydroxydodecanoic acid + Coenzyme A + H+ | cytosol | - | k141_8_40 | -
R 3 Hydroxyacid Acyl CoA Synthetase  C121 | 3 Hydroxydodecanoic 5 en acid + ATP + Coenzyme A → (R)-Hydroxydodecanoyl-5-en-CoA + AMP + Diphosphate | cytosol | - | - | -
R hydroxy acyl CoA thioesterase  C121 | (R)-Hydroxydodecanoyl-5-en-CoA + H2O → 3 Hydroxydodecanoic 5 en acid + Coenzyme A + H+ | cytosol | - | k141_8_40 | -
R 3 Hydroxyacid Acyl CoA Synthetase  C121d6 | 3 Hydroxydodecanoic 6 en acid + ATP + Coenzyme A → 3 hydroxy 6Z dodedecenyl CoA + AMP + Diphosphate | cytosol | - | - | -
R hydroxy acyl CoA thioesterase  C121d6 | 3 hydroxy 6Z dodedecenyl CoA + H2O → 3 Hydroxydodecanoic 6 en acid + Coenzyme A + H+ | cytosol | - | k141_8_40 | -
R 3 Hydroxyacid Acyl CoA Synthetase  C140 | 3 Hydroxytetradecanoic acid + ATP + Coenzyme A → (R)-3-hydroxytetradecanoyl-coa + AMP + Diphosphate | cytosol | - | - | -
R hydroxy acyl CoA thioesterase  C140 | (R)-3-hydroxytetradecanoyl-coa + H2O → 3 Hydroxytetradecanoic acid + Coenzyme A + H+ | cytosol | - | k141_8_40 | -
R 3 Hydroxyacid Acyl CoA Synthetase  C141 | 3 hydroxy cis myristol 7 en + ATP + Coenzyme A → (R)-3-hydroxy-cis-myristol-7-eoyl-CoA + AMP + Diphosphate | cytosol | - | - | -
R hydroxy acyl CoA thioesterase  C141 | (R)-3-hydroxy-cis-myristol-7-eoyl-CoA + H2O → 3 hydroxy cis myristol 7 en + Coenzyme A + H+ | cytosol | - | k141_8_40 | -
R 3 Hydroxyacid Acyl CoA Synthetase  C142 | 3 hydroxy 5Z 8Z tetradecedienic acid + ATP + Coenzyme A → 3 hydroxy 5Z 8Z tetradecedienyl CoA + AMP + Diphosphate | cytosol | - | - | -
3 hydroxyacyl Coa dehydratase   3R  3 hydroxy 5Z 8Z  tetradecedienyl CoA | 3 hydroxy 5Z 8Z tetradecedienyl CoA ⇌ H2O + Trans cis cis tetradec 2 5 8 trienoyl CoA | cytosol | - | - | -
R hydroxy acyl CoA thioesterase  C142 | 3 hydroxy 5Z 8Z tetradecedienyl CoA + H2O → 3 hydroxy 5Z 8Z tetradecedienic acid + Coenzyme A + H+ | cytosol | - | k141_8_40 | -
R 3 Hydroxyacid Acyl CoA Synthetase  C160 | 3 Hydroxyhexadecanoic acid + ATP + Coenzyme A → 3 Hydroxyhexadecanoyl CoA + AMP + Diphosphate | cytosol | - | - | -
R hydroxy acyl CoA thioesterase  C160 | 3 Hydroxyhexadecanoyl CoA + H2O → 3 Hydroxyhexadecanoic acid + Coenzyme A + H+ | cytosol | - | k141_8_40 | -
R 3 Hydroxyacid Acyl CoA Synthetase  C50 | 3 Hydroxypentanoic acid + ATP + Coenzyme A → 3 Hydroxpypentoyl CoA + AMP + Diphosphate | cytosol | - | - | -
R hydroxy acyl CoA thioesterase  C50 | 3 Hydroxpypentoyl CoA + H2O → 3 Hydroxypentanoic acid + Coenzyme A + H+ | cytosol | - | k141_8_40 | -
R 3 Hydroxyacid Acyl CoA Synthetase  C60 | 3 hydroxyhexanoic acid + ATP + Coenzyme A → (R)-Hydroxyhexanoyl-CoA + AMP + Diphosphate | cytosol | - | - | -
R hydroxy acyl CoA thioesterase  C60 | (R)-Hydroxyhexanoyl-CoA + H2O → 3 hydroxyhexanoic acid + Coenzyme A + H+ | cytosol | - | k141_8_40 | -
R 3 Hydroxyacid Acyl CoA Synthetase  C80 | 3 hydroxyoctanoic acid + ATP + Coenzyme A → (R)-Hydroxyoctanoyl-CoA + AMP + Diphosphate | cytosol | - | - | -
R hydroxy acyl CoA thioesterase  C80 | (R)-Hydroxyoctanoyl-CoA + H2O → 3 hydroxyoctanoic acid + Coenzyme A + H+ | cytosol | - | k141_8_40 | -
R 3 Hydroxyacid Acyl CoA Synthetase  Acetylthio C40 | 3 Hydroxy 4 acetylthiobutanoic acid + ATP + Coenzyme A → 3 Hydroxy 4 acetylthiobutanyl CoA + AMP + Diphosphate | cytosol | - | - | -
R hydroxy acetylthio acyl CoA thioesterase  Acetylthio C40 | 3 Hydroxy 4 acetylthiobutanyl CoA + H2O → 3 Hydroxy 4 acetylthiobutanoic acid + Coenzyme A + H+ | cytosol | - | k141_8_40 | -